# Carbon fixation pathways in prokaryotes - Streptococcus pyogenes MGAS10750 (serotype M4)
KEGG pathway spi00720
Organism: Streptococcus pyogenes MGAS10750 (serotype M4) (Prokaryotes > Bacteria > Bacilli > Streptococcus)
The steps and any description are KEGG's general ones. This genome's genes are matched to them by orthology.
Class: Metabolism > Energy metabolism

Phosphate acetyltransferase-acetate kinase pathway, acetyl-CoA => acetate (module M00579, complete in this genome)
Step 1: Acetyl-CoA <=> Acetyl phosphate. Acetyl-CoA + Orthophosphate <=> CoA + Acetyl phosphate (R00230, EC 2.3.1.8). Catalysed by phosphate acetyltransferase: pta (MGAS10750_Spy1001).
Step 2: Acetyl phosphate <=> Acetate. ATP + Acetate <=> ADP + Acetyl phosphate (R00315, EC 2.7.2.1). Catalysed by acetate kinase: ackA (MGAS10750_Spy0101).

Further reactions
  Acetyl-CoA => Malonyl-CoA. ATP + Acetyl-CoA + HCO3- <=> ADP + Orthophosphate + Malonyl-CoA (R00742, EC 6.4.1.2). Catalysed by acetyl-CoA carboxylase, biotin carboxylase subunit: accC (MGAS10750_Spy1545); acetyl-CoA carboxylase carboxyl transferase subunit alpha: accD (MGAS10750_Spy1543); acetyl-CoA carboxylase carboxyl transferase subunit beta: accA (MGAS10750_Spy1544); acetyl-CoA carboxylase biotin carboxyl carrier protein: accB (MGAS10750_Spy1547).
  Acetoacetyl-CoA => Acetyl-CoA. 2 Acetyl-CoA <=> CoA + Acetoacetyl-CoA (R00238, EC 2.3.1.9). Catalysed by acetyl-CoA C-acetyltransferase: MGAS10750_Spy0452, atoB (MGAS10750_Spy1453), MGAS10750_Spy0124.
  Phosphoenolpyruvate => Oxaloacetate. Orthophosphate + Oxaloacetate <=> H2O + Phosphoenolpyruvate + CO2 (R00345, EC 4.1.1.31). Catalysed by phosphoenolpyruvate carboxylase: ppc (MGAS10750_Spy0524).
  Formate + Tetrahydrofolate => 10-Formyltetrahydrofolate. Tetrahydrofolate + Formate + ATP <=> ADP + Orthophosphate + 10-Formyltetrahydrofolate (R00943, EC 6.3.4.3). Catalysed by formate--tetrahydrofolate ligase: fhs1 (MGAS10750_Spy1076), fhs2 (MGAS10750_Spy1866).
  10-Formyltetrahydrofolate => 5,10-Methenyltetrahydrofolate. 5,10-Methenyltetrahydrofolate + H2O <=> 10-Formyltetrahydrofolate + H+ (R01655, EC 3.5.4.9). Catalysed by methylenetetrahydrofolate dehydrogenase (NADP+) / methenyltetrahydrofolate cyclohydrolase: folD (MGAS10750_Spy1341); methenyltetrahydrofolate cyclohydrolase: MGAS10750_Spy1865.
  5,10-Methenyltetrahydrofolate => 5,10-Methylenetetrahydrofolate. 5,10-Methylenetetrahydrofolate + NADP+ <=> 5,10-Methenyltetrahydrofolate + NADPH (R01220, EC 1.5.1.5). Catalysed by methylenetetrahydrofolate dehydrogenase (NADP+) / methenyltetrahydrofolate cyclohydrolase: folD.

Modules complete in this genome
  Phosphate acetyltransferase-acetate kinase pathway, acetyl-CoA => acetate (M00579)
